Fatty acid elongation in Ailuropoda melanoleuca
Subsystem of Path2Models BMID000000141599, a genome-scale metabolic model of Ailuropoda melanoleuca. It holds 32 reactions and 40 genes.
The model assigns no subsystems; reactions are grouped by the KEGG pathway of their KEGG reaction, so a group may be only a fragment of its pathway. Arrows are two-way because the pipeline did not curate directions.

- H(+) + (E)-hexadec-2-enoyl-CoA + NADPH <=> NADP(+) + palmitoyl-CoA in the intracellular. hexadecanoyl-CoA:NADP+ trans-2-oxidoreductase (EC 1.3.1.38, 1.3.1.8), encoded by MECR or ACOX3 or ACADL or ACOX1 or ACADVL or ACADM. KEGG R01278.
- H(+) + NADPH + trans-tetradec-2-enoyl-CoA <=> myristoyl-CoA(4-) + NADP(+) in the intracellular. trans-Tetradec-2-enoyl-CoA reductase (EC 1.3.1.38, 1.3.1.8), encoded by MECR or ACOX3 or ACADL or ACOX1 or ACADVL or ACADM. KEGG R03989.
- H(+) + NADPH + trans-dodec-2-enoyl-CoA(4-) <=> lauroyl-CoA(4-) + NADP(+) in the intracellular. trans-Dodec-2-enoyl-CoA reductase (EC 1.3.1.38, 1.3.1.8), encoded by MECR or ACOX3 or ACADL or ACOX1 or ACADM. KEGG R03856.
- CoA + 3-oxotetradecanoyl-CoA <=> acetyl-CoA(4-) + lauroyl-CoA(4-) in the intracellular. Lauroyl-CoA:acetyl-CoA C-acyltransferase (EC 2.3.1.155, 2.3.1.16, 2.3.1.9), encoded by HADHB or ACAA2 or ACAA1. KEGG R03858.
- CoA + 3-oxopalmitoyl-CoA(4-) <=> acetyl-CoA(4-) + myristoyl-CoA(4-) in the intracellular. myristoyl-CoA:acetylCoA C-myristoyltransferase (EC 2.3.1.155, 2.3.1.16, 2.3.1.9), encoded by HADHB or ACAA2 or ACAA1. KEGG R03991.
- CoA + 3-oxolauroyl-CoA <=> acetyl-CoA(4-) + decanoyl-CoA in the intracellular. Decanoyl-CoA:acetyl-CoA C-acyltransferase (EC 2.3.1.155, 2.3.1.16, 2.3.1.9), encoded by HADHB or ACAA2 or ACAA1. KEGG R04742.
- CoA + 3-oxodecanoyl-CoA <=> acetyl-CoA(4-) + octanoyl-CoA(4-) in the intracellular. Octanoyl-CoA:acetyl-CoA C-acyltransferase (EC 2.3.1.155, 2.3.1.16, 2.3.1.9), encoded by HADHB or ACAA2 or ACAA1. KEGG R03778.
- CoA + 3-oxooctanoyl-CoA <=> acetyl-CoA(4-) + hexanoyl-CoA in the intracellular. Hexanoyl-CoA:acetyl-CoA C-acyltransferase (EC 2.3.1.155, 2.3.1.16, 2.3.1.9), encoded by HADHB or ACAA2 or ACAA1. KEGG R04747.
- CoA + 3-oxohexanoyl-CoA <=> acetyl-CoA(4-) + butanoyl-CoA in the intracellular. butanoyl-CoA:acetyl-CoA C-butanoyltransferase (EC 2.3.1.155, 2.3.1.16, 2.3.1.9), encoded by HADHB or ACAA2 or ACAT2 or ACAT1 or ACAA1. KEGG R01177.
- CoA + 3-oxo-fatty acyl-CoA <=> acetyl-CoA(4-) + acyl-CoA in the intracellular. Acyl-CoA:acetyl-CoA C-acyltransferase (EC 2.3.1.16), encoded by HADHB or ACAA2. KEGG R00391.
- H(+) + trans-2,3-didehydroacyl-CoA + NADPH <=> acyl-CoA + NADP(+) in the intracellular. acyl-CoA:NADP+ 2-oxidoreductase (EC 1.3.1.37, 1.3.1.38, 1.3.1.8, 1.3.1.93), encoded by TECR or MECR. KEGG R00385, R00387.
- H2O + acyl-CoA <=> CoA + oleate in the intracellular. long-chain fatty-acyl-CoA hydrolase (EC 3.1.2.2), encoded by ACOT7 or LOC100478713 or LOC100478713. KEGG R09450.
- CoA + CO(2) + 3-oxo-fatty acyl-CoA <=> malonyl-CoA(5-) + acyl-CoA in the intracellular. acyl-CoA:malonyl-CoA C-acyltransferase (decarboxylating) (EC 2.3.1.199), encoded by ELOVL6 or ELOVL5 or ELOVL7 or ELOVL2 or ELOVL3 or ELOVL4 or ELOVL1. KEGG R09419.
- H(+) + trans-dec-2-enoyl-CoA + NADPH <=> decanoyl-CoA + NADP(+) in the intracellular. trans-Dec-2-enoyl-CoA reductase (EC 1.3.1.38, 1.3.1.8), encoded by MECR or ACOX3 or ACADL or ACOX1 or ACADM. KEGG R04753.
- H(+) + NADPH + trans-oct-2-enoyl-CoA <=> octanoyl-CoA(4-) + NADP(+) in the intracellular. trans-Oct-2-enoyl-CoA reductase (EC 1.3.1.38, 1.3.1.8), encoded by MECR or ACOX3 or ACADL or ACOX1 or ACADM. KEGG R03776.
- H(+) + NADPH + trans-hex-2-enoyl-CoA <=> NADP(+) + hexanoyl-CoA in the intracellular. trans-Hex-2-enoyl-CoA reductase (EC 1.3.1.38, 1.3.1.8), encoded by MECR or ACOX3 or ACADL or ACADSB or ACOX1 or ACADM or ACADS. KEGG R06985.
- H(+) + NADPH + 3-oxo-fatty acyl-CoA <=> NADP(+) + (R)-3-hydroxyacyl-CoA in the intracellular. (3R)-3-Hydroxyacyl-CoA:NADP+ oxidoreductase (EC 1.1.1.330, 1.1.1.36), encoded by HSD17B12. KEGG R01779.
- H2O + palmitoyl-CoA <=> H(+) + palmitate + CoA in the intracellular. Palmitoyl-CoA hydrolase (EC 3.1.2.2, 3.1.2.22), encoded by PPT1 or PPT2 or ACOT7 or LOC100476252 or LOC100478713 or LOC100478713 or ACSL1 or ACSL4 or ACSL5 or ACSL6 or LOC100473059 or ACSL3 or ACSBG1. KEGG R01274.
- H2O + (E)-hexadec-2-enoyl-CoA <=> (S)-3-hydroxypalmitoyl-CoA in the intracellular. (S)-3-Hydroxyhexadecanoyl-CoA hydro-lyase (EC 4.2.1.17, 4.2.1.74), encoded by ECHS1 or HADHA or EHHADH. KEGG R04738.
- H(+) + NADH(2-) + 3-oxopalmitoyl-CoA(4-) <=> NAD(+) + (S)-3-hydroxypalmitoyl-CoA in the intracellular. (S)-3-Hydroxyhexadecanoyl-CoA:NAD+ oxidoreductase (EC 1.1.1.211, 1.1.1.35), encoded by HADHA or HADH or EHHADH. KEGG R04737.
- H(+) + NADH(2-) + 3-oxotetradecanoyl-CoA <=> (S)-3-hydroxytetradecanoyl-CoA + NAD(+) in the intracellular. (S)-3-Hydroxytetradecanoyl-CoA:NAD+ oxidoreductase (EC 1.1.1.211, 1.1.1.35), encoded by HADHA or HADH or EHHADH. KEGG R04739.
- H2O + trans-tetradec-2-enoyl-CoA <=> (S)-3-hydroxytetradecanoyl-CoA in the intracellular. (S)-3-Hydroxytetradecanoyl-CoA hydro-lyase (EC 4.2.1.17, 4.2.1.74), encoded by ECHS1 or HADHA or EHHADH. KEGG R04740.
- H(+) + NADH(2-) + 3-oxolauroyl-CoA <=> (S)-3-hydroxylauroyl-CoA + NAD(+) in the intracellular. (S)-3-hydroxydodecanoyl-CoA:NAD+ oxidoreductase (EC 1.1.1.211, 1.1.1.35), encoded by HADHA or HADH or EHHADH. KEGG R04741.
- H2O + trans-dodec-2-enoyl-CoA(4-) <=> (S)-3-hydroxylauroyl-CoA in the intracellular. (S)-3-Hydroxydodecanoyl-CoA hydro-lyase (EC 4.2.1.17, 4.2.1.74), encoded by ECHS1 or HADHA or EHHADH. KEGG R04170.
- H(+) + NADH(2-) + 3-oxodecanoyl-CoA <=> (S)-3-hydroxydecanoyl-CoA + NAD(+) in the intracellular. (S)-hydroxydecanoyl-CoA:NAD+ oxidoreductase (EC 1.1.1.211, 1.1.1.35), encoded by HADHA or HADH or EHHADH. KEGG R04743.
- H2O + trans-dec-2-enoyl-CoA <=> (S)-3-hydroxydecanoyl-CoA in the intracellular. (S)-Hydroxydecanoyl-CoA hydro-lyase (EC 4.2.1.17, 4.2.1.74), encoded by ECHS1 or HADHA or EHHADH. KEGG R04744.
- H(+) + NADH(2-) + 3-oxooctanoyl-CoA <=> (S)-3-hydroxyoctanoyl-CoA + NAD(+) in the intracellular. (S)-hydroxyoctanoyl-CoA:NAD+ oxidoreductase (EC 1.1.1.211, 1.1.1.35), encoded by HADHA or HADH or EHHADH. KEGG R04745.
- H2O + trans-oct-2-enoyl-CoA <=> (S)-3-hydroxyoctanoyl-CoA in the intracellular. (S)-Hydroxyoctanoyl-CoA hydro-lyase (EC 4.2.1.17, 4.2.1.74), encoded by ECHS1 or HADHA or EHHADH. KEGG R04746.
- H(+) + NADH(2-) + 3-oxohexanoyl-CoA <=> (S)-3-hydroxyhexanoyl-CoA + NAD(+) in the intracellular. (S)-hydroxyhexanoyl-CoA:NAD+ oxidoreductase (EC 1.1.1.211, 1.1.1.35), encoded by HADHA or HADH or EHHADH. KEGG R04748.
- H2O + trans-hex-2-enoyl-CoA <=> (S)-3-hydroxyhexanoyl-CoA in the intracellular. (S)-Hydroxyhexanoyl-CoA hydro-lyase (EC 4.2.1.-, 4.2.1.17, 4.2.1.74), encoded by ECHS1 or HADHA or EHHADH. KEGG R04749.
- H(+) + NADH(2-) + 3-oxo-fatty acyl-CoA <=> NAD(+) + (S)-3-hydroxyacyl-CoA in the intracellular. (3S)-3-Hydroxyacyl-CoA:NAD+ oxidoreductase (EC 1.1.1.211, 1.1.1.35), encoded by HADH or HADHA. KEGG R01778.
- H2O + trans-2,3-didehydroacyl-CoA <=> (S)-3-hydroxyacyl-CoA in the intracellular. (3S)-3-Hydroxyacyl-CoA hydro-lyase (EC 4.2.1.134, 4.2.1.17, 4.2.1.74), encoded by HACD1 or HACD2 or ECHS1 or HADHA. KEGG R02685.